Pyrimidine synthesis in Prevotella buccae ATCC 33574
Subsystem of AGORA 1.03 Prevotella buccae ATCC 33574, a genome-scale metabolic model of Prevotella buccae ATCC 33574. It holds 14 reactions and 17 genes.

1. Carbamoyl-Phosphate Synthase (Glutamine-Hydrolysing) (CBPS), EC 6.3.5.5
   2 ATP + L-glutamine + H2O + Bicarbonate => 2 ADP + Carbamoyl phosphate + L-glutamate(1-) + 2 H+ + phosphate  (cytosol)
   Genes: 873513.3.peg.1182 or 873513.3.peg.1183 or 873513.3.peg.2204

2. aspartate carbamoyltransferase (ASPCT), EC 2.1.3.2
   L-aspartate(1-) + Carbamoyl phosphate => N-Carbamoyl-L-aspartate + H+ + phosphate  (cytosol)
   Genes: 873513.3.peg.478

3. Dihydroorotase (DHORTS), EC 3.5.2.3
   (S)-dihydroorotate + H2O <=> N-Carbamoyl-L-aspartate + H+  (cytosol)
   Genes: 873513.3.peg.920

4. CTP Synthase (Glutamine) (CTPS2), EC 6.3.4.2
   ATP + L-glutamine + H2O + UTP => ADP + CTP + L-glutamate(1-) + 2 H+ + phosphate  (cytosol)
   Genes: 873513.3.peg.2179

5. dihydoorotic acid dehydrogenase (quinone8) (DHORD2)
   (S)-dihydroorotate + Ubiquinone-8 => Orotate + Ubiquinol-8  (cytosol)
   Genes: 873513.3.peg.943 or 873513.3.peg.944

6. Orotidine-5-phosphate pyrophosphate phosphoribosyltransferase (OROTPT)
   Orotate + 5-Phospho-alpha-D-ribose 1-diphosphate => Orotidine 5-phosphate + Diphosphate  (cytosol)
   Genes: 873513.3.peg.236

7. Orotidine-5-Phosphate Decarboxylase (OMPDC), EC 4.1.1.23
   H+ + Orotidine 5-phosphate => CO2 + UMP  (cytosol)
   Genes: 873513.3.peg.1393

8. dihydroorotic acid (menaquinone-8) (DHORD5)
   (S)-dihydroorotate + Menaquinone 8 => Menaquinol 8 + Orotate  (cytosol)
   Genes: 873513.3.peg.943 or 873513.3.peg.944

9. thymidine kinase GTPThymidine (TMDK2)
   GTP + Thymidine => dTMP + GDP + H+  (cytosol)

10. Uridine Kinase (ATP:Uridine) (URIK1), EC 2.7.1.213, 2.7.1.48
   ATP + Uridine => ADP + H+ + UMP  (cytosol)
   Genes: g.3531.peg.1079 or g.3531.peg.2143

11. uridine kinase (GTP:Uridine) (URIK2), EC 2.7.1.48
   GTP + Uridine => GDP + H+ + UMP  (cytosol)
   Genes: g.3531.peg.2143 or g.3531.peg.1079

12. Urik3 (URIK3), EC 2.7.1.48
   ITP(3-) + Uridine => H+ + IDP(3-) + UMP  (cytosol)
   Genes: g.3531.peg.2143 or g.3531.peg.1079

13. uridine kinase (dTTP:Uridine) (URIK9)
   dTTP + Uridine => dTDP + H+ + UMP  (cytosol)

14. yUMP synthetase (YUMPS)
   alpha-D-Ribose 5-phosphate + uracil <=> H2O + Pseudouridine 5-phosphate  (cytosol)
   Genes: (g.3531.peg.237 and g.3531.peg.2068) or unknown genes and g.3531.peg.2453 and g.3531.peg.1585 and g.3531.peg.2033)